One subsystem of Path2Models BMID000000140460, a genome-scale metabolic model of Mycobacterium abscessus (strain ATCC 19977 / DSM 44196): 27 reactions and 66 genes.
The model assigns no subsystems; reactions are grouped by the KEGG pathway of their KEGG reaction, so a group may be only a fragment of its pathway. Arrows are two-way because the pipeline did not curate directions.

- CoA + acetoacetyl-CoA(4-) <=> 2 acetyl-CoA(4-) in the intracellular. Acetyl-CoA:acetyl-CoA C-acetyltransferase (EC 2.3.1.16, 2.3.1.9), encoded by fadA6 [MAB_0600] or MAB_RS03250 [MAB_0612c] or MAB_RS04460 [MAB_0850] or MAB_RS06205 [MAB_1192c] or MAB_RS07550 [MAB_1463] or MAB_RS10450 [MAB_2042c] or MAB_RS19385 [MAB_3826c] or MAB_RS21135 [MAB_4169] or MAB_RS22500 [MAB_4442c]. KEGG R00238.
- acetoacetate + acetyl-CoA(4-) <=> (3S)-3-hydroxy-3-methylglutaryl-CoA(5-) in the intracellular. (S)-3-hydroxy-3-methylglutaryl-CoA acetoacetate-lyase (acetyl-CoA-forming) (EC 4.1.3.4), encoded by MAB_RS23535 [MAB_4650c]. KEGG R01360.
- CoA + 2-methylacetoacetyl-CoA(4-) <=> acetyl-CoA(4-) + propionyl-CoA(4-) in the intracellular. acetyl-CoA:propanoyl-CoA 2-C-acetyltransferase (EC 2.3.1.16, 2.3.1.9), encoded by MAB_RS05210 [MAB_1002] or MAB_RS17525 [MAB_3455c]. KEGG R00927.
- H(+) + (S)-methylmalonyl-CoA(5-) + ADP + phosphate <=> ATP + bicarbonate + propionyl-CoA(4-) in the intracellular. Propanoyl-CoA:carbon-dioxide ligase (ADP-forming) (EC 6.4.1.3), encoded by MAB_RS05570 [MAB_1071c] or MAB_RS18410 [MAB_3631]. KEGG R01859.
- H(+) + ADP + phosphate + 3-methylglutaconyl-CoA <=> ATP + 3-methylbut-2-enoyl-CoA + bicarbonate in the intracellular. 3-Methylcrotonoyl-CoA:carbon-dioxide ligase (ADP-forming) (EC 6.4.1.4), encoded by MAB_RS22985 [MAB_4540c]. KEGG R04138.
- H2O + 3-methylbut-2-enoyl-CoA <=> 3-hydroxyisovaleryl-CoA in the intracellular. 3-Hydroxyisopentyl-CoA hydro-lyase (EC 4.2.1.17), encoded by echA20 [MAB_0606c] or MAB_RS04465 [MAB_0851] or MAB_RS05005 [MAB_0959] or MAB_RS05560 [MAB_1069c] or MAB_RS06170 [MAB_1185c] or MAB_RS06180 [MAB_1187c] or MAB_RS13890 [MAB_2737c] or MAB_RS15835 [MAB_3124] or MAB_RS16990 [MAB_3350] or MAB_RS17150 [MAB_3382c] or MAB_RS19540 [MAB_3857c] or MAB_RS19550 [MAB_3859c] or MAB_RS21110 [MAB_4164] or MAB_RS23225 [MAB_4588c]. KEGG R04137.
- H(+) + isovaleryl-CoA + FAD <=> H(+) + FADH2 + 3-methylbut-2-enoyl-CoA in the intracellular. 3-methylbutanoyl-CoA:(acceptor) 2,3-oxidoreductase (EC 1.3.8.4, 1.3.8.7, 1.3.99.10, 1.3.99.3), encoded by MAB_RS01800 [MAB_0328] or MAB_RS05580 [MAB_1073c] or MAB_RS09535 [MAB_1863] or MAB_RS10630 [MAB_2081] or MAB_RS17660 [MAB_3481] or MAB_RS17690 [MAB_3487] or MAB_RS24855 [MAB_4911c]. KEGG R04095.
- CoA + NAD(+) + (S)-methylmalonate semialdehyde <=> NADH(2-) + CO(2) + propionyl-CoA(4-) in the intracellular. (S)-Methylmalonate semialdehyde:NAD+ oxidoreductase (CoA-propanoylating) (EC 1.2.1.27), encoded by MAB_RS06190 [MAB_1189c] or MAB_RS22030 [MAB_4346c]. KEGG R00935.
- 2 H(+) + (S)-3-methyl-2-oxovalerate + Thiamine diphosphate <=> CO(2) + 2-Methyl-1-hydroxybutyl-TPP in the intracellular. R07603 (EC 1.2.4.4), encoded by lpdA [MAB_0894c] or MAB_RS18535 [MAB_3656c] or lpdA [MAB_4127c]. KEGG R07603.
- H(+) + [Dihydrolipoyllysine-residue (2-methylpropanoyl)transferase] S-(2-methylbutanoyl)dihydrolipoyllysine + Thiamine diphosphate <=> 2-Methyl-1-hydroxybutyl-TPP + Enzyme N6-(lipoyl)lysine in the intracellular. R07604 (EC 1.2.4.4), encoded by lpdA [MAB_0894c] or MAB_RS18535 [MAB_3656c] or lpdA [MAB_4127c]. KEGG R07604.
- H(+) + NADH(2-) + Enzyme N6-(lipoyl)lysine <=> dihydrolipoylprotein + NAD(+) in the intracellular. enzyme N6-(dihydrolipoyl)lysine:NAD+ oxidoreductase (EC 1.8.1.4), encoded by lpdA [MAB_0894c] or MAB_RS18535 [MAB_3656c] or lpdA [MAB_4127c] or MAB_RS08225 [MAB_1594] or MAB_RS08230 [MAB_1595] or sucB [MAB_1945c] or MAB_RS04690 [MAB_0895c] or MAB_RS04695 [MAB_0896c] or MAB_RS04700 [MAB_0897c] or aceE [MAB_1884c] or MAB_RS24880 [MAB_4916c] or MAB_RS24885 [MAB_4917c] or pdhA [MAB_4918c]. KEGG R07618.
- dihydrolipoylprotein + 2-methylbutanoyl-CoA <=> CoA + [Dihydrolipoyllysine-residue (2-methylpropanoyl)transferase] S-(2-methylbutanoyl)dihydrolipoyllysine in the intracellular. (S)-2-methylbutanoyl-CoA:enzyme N6-(dihydrolipoyl)lysine S-(2-methylbutanoyl)transferase (EC 2.3.1.168), encoded by lpdA [MAB_0894c] or MAB_RS18535 [MAB_3656c] or lpdA [MAB_4127c]. KEGG R03174.
- 3-hydroxy-2-isobutyrate + NAD(+) <=> H(+) + NADH(2-) + (S)-methylmalonate semialdehyde in the intracellular. 3-Hydroxy-2-methylpropanoate:NAD+ oxidoreductase (EC 1.1.1.31, 1.1.1.35), encoded by MAB_RS04465 [MAB_0851] or mmsB [MAB_1186c] or mmsB [MAB_4486] or MetaCyc_GJTG_1190_MONOMER or MetaCyc_GJTG_4502_MONOMER or MetaCyc_GJTG_4893_MONOMER. KEGG R05066.
- H2O + NAD(+) + (S)-methylmalonate semialdehyde <=> 2 H(+) + NADH(2-) + methylmalonate(2-) in the intracellular. (S)-Methylmalonate semialdehyde:NAD+ oxidoreductase (EC 1.2.1.3), encoded by MAB_RS04320 [MAB_0823] or adh [MAB_0972] or MAB_RS06335 [MAB_1218] or adh [MAB_2792c] or amaB [MAB_3649] or MAB_RS23310 [MAB_4605c]. KEGG R03869.
- H(+) + NADH(2-) + 2-methylacetoacetyl-CoA(4-) <=> (2S,3S)-3-hydroxy-2-methylbutanoyl-CoA(4-) + NAD(+) in the intracellular. (2S,3S)-3-hydroxy-2-methylbutanoyl-CoA:NAD+ oxidoreductase (EC 1.1.1.178, 1.1.1.35), encoded by MAB_RS04465 [MAB_0851]. KEGG R04203.
- H2O + 2-methylbut-2-enoyl-CoA <=> (2S,3S)-3-hydroxy-2-methylbutanoyl-CoA(4-) in the intracellular. (2S,3S)-3-Hydroxy-2-methylbutanoyl-CoA hydro-liase (EC 4.2.1.17), encoded by echA20 [MAB_0606c] or MAB_RS04465 [MAB_0851] or MAB_RS05005 [MAB_0959] or MAB_RS05560 [MAB_1069c] or MAB_RS06170 [MAB_1185c] or MAB_RS06180 [MAB_1187c] or MAB_RS13890 [MAB_2737c] or MAB_RS15835 [MAB_3124] or MAB_RS16990 [MAB_3350] or MAB_RS17150 [MAB_3382c] or MAB_RS19540 [MAB_3857c] or MAB_RS19550 [MAB_3859c] or MAB_RS21110 [MAB_4164] or MAB_RS23225 [MAB_4588c]. KEGG R04204.
- H(+) + NADH(2-) + NH4(+) + 4-methyl-2-oxopentanoate <=> L-leucine zwitterion + H2O + NAD(+) in the intracellular. L-leucine:NAD+ oxidoreductase (deaminating) (EC 1.4.1.9), encoded by MAB_RS09985 [MAB_1950]. KEGG R01088.
- 4-methyl-2-oxopentanoate + L-glutamate <=> L-leucine zwitterion + 2-oxoglutarate in the intracellular. L-Leucine:2-oxoglutarate aminotransferase (EC 2.6.1.42, 2.6.1.6, 2.6.1.67), encoded by MAB_RS09985 [MAB_1950] or MetaCyc_GJTG_1961_MONOMER. KEGG R01090.
- 3-methyl-2-oxobutanoate + L-glutamate <=> L-valine zwitterion + 2-oxoglutarate in the intracellular. L-Valine:2-oxoglutarate aminotransferase (EC 2.6.1.42, 2.6.1.6), encoded by MAB_RS09985 [MAB_1950] or MAB_RS21770 [MAB_4294] or MetaCyc_GJTG_1961_MONOMER. KEGG R01214.
- 2-oxoglutarate + L-isoleucine zwitterion <=> (S)-3-methyl-2-oxovalerate + L-glutamate in the intracellular. L-Isoleucine:2-oxoglutarate aminotransferase (EC 2.6.1.42, 2.6.1.67), encoded by MAB_RS09985 [MAB_1950] or MetaCyc_GJTG_1961_MONOMER. KEGG R02199.
- H2O + L-isoleucine zwitterion + dioxygen <=> NH4(+) + hydrogen peroxide + (S)-3-methyl-2-oxovalerate in the intracellular. L-Isoleucine:oxygen oxidoreductase (deaminating) (EC 1.4.3.2), encoded by MAB_RS09985 [MAB_1950]. KEGG R02197.
- H(+) + NADH(2-) + NH4(+) + 3-methyl-2-oxobutanoate <=> L-valine zwitterion + H2O + NAD(+) in the intracellular. L-Valine:NAD+ oxidoreductase(deaminating) (EC 1.4.1.23, 1.4.1.9), encoded by MAB_RS09985 [MAB_1950] or MAB_RS21770 [MAB_4294]. KEGG R01434.
- 2-oxoglutarate + (S)-3-aminoisobutyric acid zwitterion <=> L-glutamate + (S)-methylmalonate semialdehyde in the intracellular. L-3-amino-isobutanoate:2-oxoglutarate aminotransferase (EC 2.6.1.22), encoded by gabT [MAB_0821] or gabT [MAB_4207] or MetaCyc_GJTG_4364_MONOMER. KEGG R04188.
- succinyl-CoA(5-) <=> (R)-methylmalonyl-CoA(5-) in the intracellular. (R)-Methylmalonyl-CoA CoA-carbonylmutase (EC 5.4.99.2), encoded by scpA [MAB_2711c] or mutA [MAB_2712c]. KEGG R00833.
- H2O + methacrylyl-CoA <=> (S)-3-hydroxyisobutyryl-CoA in the intracellular. (S)-3-Hydroxyisobutyryl-CoA hydro-lyase (EC 4.2.1.17), encoded by echA20 [MAB_0606c] or MAB_RS04465 [MAB_0851] or MAB_RS05005 [MAB_0959] or MAB_RS05560 [MAB_1069c] or MAB_RS06170 [MAB_1185c] or MAB_RS06180 [MAB_1187c] or MAB_RS13890 [MAB_2737c] or MAB_RS15835 [MAB_3124] or MAB_RS16990 [MAB_3350] or MAB_RS17150 [MAB_3382c] or MAB_RS19540 [MAB_3857c] or MAB_RS19550 [MAB_3859c] or MAB_RS21110 [MAB_4164] or MAB_RS23225 [MAB_4588c]. KEGG R04224.
- AH2 + methacrylyl-CoA <=> isobutyryl-CoA + an oxidized electron acceptor in the intracellular. 2-methylpropanoyl-CoA:(acceptor) 2,3-oxidoreductase (EC 1.3.8.1, 1.3.8.7, 1.3.99.-, 1.3.99.12), encoded by MAB_RS01800 [MAB_0328] or MAB_RS05580 [MAB_1073c] or MAB_RS09535 [MAB_1863] or MAB_RS10630 [MAB_2081] or MAB_RS17660 [MAB_3481] or MAB_RS17690 [MAB_3487] or MAB_RS24855 [MAB_4911c]. KEGG R02661.
- AH2 + 2-methylbut-2-enoyl-CoA <=> 2-methylbutanoyl-CoA + an oxidized electron acceptor in the intracellular. (S)-2-methylbutanoyl-CoA:acceptor 2,3-oxidoreductase (EC 1.3.8.1, 1.3.8.7, 1.3.99.12, 1.3.99.2, 1.3.99.3), encoded by MAB_RS01800 [MAB_0328] or MAB_RS05580 [MAB_1073c] or MAB_RS09535 [MAB_1863] or MAB_RS10630 [MAB_2081] or MAB_RS17660 [MAB_3481] or MAB_RS17690 [MAB_3487] or MAB_RS24855 [MAB_4911c]. KEGG R03172.

Genes: lpdA, MAB_RS18535, MAB_RS08225, MAB_RS08230, sucB, MAB_RS04690, MAB_RS04695, MAB_RS04700, aceE, MAB_RS24880, MAB_RS24885, pdhA, fadA6, MAB_RS03250, MAB_RS04460, MAB_RS06205, MAB_RS07550, MAB_RS10450, MAB_RS19385, MAB_RS21135, MAB_RS22500, MAB_RS23535, MAB_RS22985, echA20, MAB_RS04465, MAB_RS05005, MAB_RS05560, MAB_RS06170, MAB_RS06180, MAB_RS13890, MAB_RS15835, MAB_RS16990, MAB_RS17150, MAB_RS19540, MAB_RS19550, MAB_RS21110, MAB_RS23225, MAB_RS09985, MAB_RS21770, MetaCyc_GJTG_1961_MONOMER, MAB_RS05210, MAB_RS17525, mmsB, MetaCyc_GJTG_1190_MONOMER, MetaCyc_GJTG_4502_MONOMER, MetaCyc_GJTG_4893_MONOMER, scpA, mutA, MAB_RS05570, MAB_RS18410, MAB_RS04320, adh, MAB_RS06335, amaB, MAB_RS23310, MAB_RS06190, MAB_RS22030, gabT, MetaCyc_GJTG_4364_MONOMER, MAB_RS01800, MAB_RS05580, MAB_RS09535, MAB_RS10630, MAB_RS17660, MAB_RS17690, MAB_RS24855

Subsystem: Valine, leucine and isoleucine degradation